AGORA2 Lactobacillus salivarius CECT 5713: Beta-alanine metabolism
Organism: Lactobacillus salivarius CECT 5713
5 reactions and 8 genes.
Reactions are grouped by the subsystem they have in other AGORA2 strains.

1. Aminobutyraldehyde Dehydrogenase (ABUTD), EC 1.2.1.-, 1.2.1.19, 1.2.1.3
   4-Aminobutanal + H2O + NAD+ → 4-Aminobutanoate + 2 H+ + NADH  (cytoplasm)
   Genes: asd [WP_003699652.1] or HN6_RS01690

2. beta-Alanyl-CoA cmmonia-lyase (BACOAAL)
   beta-Alanyl-CoA ⇌ H+ + Ammonium + acryloyl-CoA(4-)  (cytoplasm)
   Genes: HN6_RS01655 or WP_014568154.1

3. beta-Alanyl-N(pai)-methyl-L-histidine hydrolase (BAMHH)
   Anserine + H2O ⇌ 3-Methylhistidine + beta-alanine  (cytoplasm)
   Genes: WP_014568515.1

4. N-(D-1-carboxyethyl)-beta-alanine:NAD+ oxidoreductase(beta-alanine-forming) (CEBALAOR)
   beta-Alanopine + H2O + NAD+ ⇌ beta-alanine + H+ + NADH + Pyruvate  (cytoplasm)
   Genes: HN6_RS03895

5. N-Acetyl-beta-alanine amidohydrolase (NABALAAH)
   H2O + N-Acetyl-beta-alanine ⇌ Acetate + beta-alanine  (cytoplasm)
   Genes: WP_014568695.1 or HN6_RS07785